Streptomycin biosynthesis in Thermoplasma acidophilum (strain ATCC 25905 / DSM 1728 / JCM 9062 / NBRC 15155 / AMRC-C165)
Subsystem of Path2Models BMID000000140373, a genome-scale metabolic model of Thermoplasma acidophilum (strain ATCC 25905 / DSM 1728 / JCM 9062 / NBRC 15155 / AMRC-C165). It holds 3 reactions and 3 genes.
The model assigns no subsystems; reactions are grouped by the KEGG pathway of their KEGG reaction, so a group may be only a fragment of its pathway. Arrows are two-way because the pipeline did not curate directions.

reaction | equation | compartment | EC | gene rule | PMID
ATP:D-glucose 6-phosphotransferase | H(+) + beta-D-glucose 6-phosphate(2-) + ADP <=> ATP + D-glucopyranose | intracellular | 2.7.1.1, 2.7.1.2 | Ta0825 | -
dTTP:alpha-D-glucose-1-phosphate thymidylyltransferase | H(+) + diphosphate(3-) + dTDP-alpha-D-glucose <=> H(+) + dTTP(3-) + alpha-D-glucose 1-phosphate(2-) | intracellular | 2.7.7.24, 2.7.7.33 | Ta1074 | -
alpha-D-Glucose 1-phosphate 1,6-phosphomutase | beta-D-glucose 6-phosphate(2-) <=> alpha-D-glucose 1-phosphate(2-) | intracellular | 5.4.2.2, 5.4.2.5 | Ta0568 | -